One subsystem of 40041.89 (emmamglass/PATHGENN), a genome-scale metabolic model of Streptococcus equi subsp. zooepidemicus: 4 reactions and 3 genes.
The model file names no subsystems; reactions are grouped by the subsystem or pathway that their identifiers have in BiGG, VMH, KEGG or MetaCyc, so a group may be only a fragment of its pathway.
Gene identifiers with a prefix, such as amyy:YIM_10550, appear to be sequence matches in KEGG and can belong to other species.

- (+)-chiro-inositol + NAD <-> (2R,3R,4S,5S,6R)-2,3,4,5,6-pentahydroxycyclohexanone + NADH + H+ in the cytosol. D-Chiro-Inositol:Nad+ Oxidoreductase (EC 1.1.1.18, 1.1.1.369), encoded by amyy:YIM_10550.
- scyllo-Inositol + NADP <-> NADPH + H+ + 2-Inosose in the cytosol. scyllo-inositol:NADP+ oxidoreductase (EC 1.1.1.-, 1.1.1.371), encoded by sezo:SeseC_01992.
- Inositol 1-phosphate + H2O -> Phosphate + L-Inositol in the cytosol. 1D-myo-Inositol 1-phosphate phosphohydrolase (EC 3.1.3.25), encoded by sezo:SeseC_01201.
- Inositol 4-phosphate + H2O -> Phosphate + L-Inositol in the cytosol. 1D-myo-Inositol 4-phosphate phosphohydrolase (EC 3.1.3.25), encoded by sezo:SeseC_01201.

Genes: amyy:YIM_10550, sezo:SeseC_01992, sezo:SeseC_01201

Subsystem: Inositol phosphate metabolism